A KEGG organism pathway
Organism: Sinorhizobium meliloti BL225C (Prokaryotes > Bacteria > Alphaproteobacteria > Sinorhizobium)
Derived from the reference map by orthology, which does not show that the pathway is active here.
Only part of this genome's gene assignments is listed here.

## Reaction sequence 1 (genes listed for only part of it)
(1) 3-Phospho-D-glycerate => 3-Phosphonooxypyruvate. 3-Phospho-D-glycerate + NAD+ <=> 3-Phosphonooxypyruvate + NADH + H+ (R01513, EC 1.1.1.95). Catalysed by D-3-phosphoglycerate dehydrogenase / 2-oxoglutarate reductase: SinmeB_2561, SinmeB_6244.
(2) 3-Phosphonooxypyruvate => O-Phospho-L-serine. O-Phospho-L-serine + 2-Oxoglutarate <=> 3-Phosphonooxypyruvate + L-Glutamate (R04173, EC 2.6.1.52). Catalysed by phosphoserine aminotransferase: SinmeB_2562.
(3) O-Phospho-L-serine => L-Serine. Reaction R00582.

## Reaction sequence 2 (genes listed for only part of it)
(1) Formaldehyde => Glycerone. Reaction R01440.
(2) Glycerone => Glycerone phosphate. Reaction R01011.
(3) Glycerone phosphate <=> D-Fructose 1,6-bisphosphate. D-Fructose 1,6-bisphosphate <=> Glycerone phosphate + D-Glyceraldehyde 3-phosphate (R01068, EC 4.1.2.13). Catalysed by fructose-bisphosphate aldolase, class I: SinmeB_2598; fructose-bisphosphate aldolase, class II: SinmeB_3805, SinmeB_4470.
(4) D-Fructose 1,6-bisphosphate => D-Fructose 6-phosphate. D-Fructose 1,6-bisphosphate + H2O <=> D-Fructose 6-phosphate + Orthophosphate (R00762, EC 3.1.3.11). Catalysed by fructose-1,6-bisphosphatase I: SinmeB_4467.

## Further reactions
  L-Serine => Hydroxypyruvate. L-Serine + Glyoxylate <=> Hydroxypyruvate + Glycine (R00588, EC 2.6.1.45). Catalysed by alanine-glyoxylate transaminase / serine-glyoxylate transaminase / serine-pyruvate transaminase: SinmeB_6328.
  D-Glycerate => 2-Phospho-D-glycerate. D-Glycerate + ATP <=> 2-Phospho-D-glycerate + ADP (R08572, EC 2.7.1.165). Catalysed by glycerate 2-kinase: SinmeB_3061, SinmeB_4842, SinmeB_6280.
  2-Phospho-D-glycerate <=> Phosphoenolpyruvate. 2-Phospho-D-glycerate <=> Phosphoenolpyruvate + H2O (R00658, EC 4.2.1.11). Catalysed by enolase 1/2/3: SinmeB_1073.
  Oxaloacetate => (S)-Malate. (S)-Malate + NAD+ <=> Oxaloacetate + NADH + H+ (R00342, EC 1.1.1.37). Catalysed by malate dehydrogenase: SinmeB_2883.
  Acetate <=> Acetyl phosphate. ATP + Acetate <=> ADP + Acetyl phosphate (R00315, EC 2.7.2.1). Catalysed by acetate kinase: SinmeB_3813, SinmeB_5753.
  Acetyl phosphate <=> Acetyl-CoA. Acetyl-CoA + Orthophosphate <=> CoA + Acetyl phosphate (R00230, EC 2.3.1.8). Catalysed by phosphate acetyltransferase: SinmeB_5752.
  Acetate <=> Acetyl-CoA. ATP + Acetate + CoA <=> AMP + Diphosphate + Acetyl-CoA (R00235, EC 6.2.1.1). Catalysed by acetyl-CoA synthetase: SinmeB_2462, SinmeB_3093.
  (2R)-3-Sulfolactate => 3-Sulfopyruvate. (2R)-3-Sulfolactate + NAD+ <=> 3-Sulfopyruvate + NADH + H+ (R07136, EC 1.1.1.37). Catalysed by malate dehydrogenase: SinmeB_2883.
  Trimethylamine => 2-(Methylthio)ethanesulfonate. Trimethylamine + Coenzyme M <=> 2-(Methylthio)ethanesulfonate + Dimethylamine (R09124, EC 2.1.1.250). Catalysed by trimethylamine---corrinoid protein Co-methyltransferase: SinmeB_0432, SinmeB_1790, SinmeB_2097, SinmeB_3819.
  2-Phospho-D-glycerate <=> 3-Phospho-D-glycerate (R01518, EC 5.4.2.11). Catalysed by 2,3-bisphosphoglycerate-dependent phosphoglycerate mutase: SinmeB_3269.
  Formate => CO2. Formate + NAD+ <=> H+ + CO2 + NADH (R00519, EC 1.17.1.9). Catalysed by formate dehydrogenase major subunit: SinmeB_2835, SinmeB_5388; formate dehydrogenase iron-sulfur subunit: SinmeB_5389.
  Formaldehyde <=> S-(Hydroxymethyl)glutathione. Glutathione + Formaldehyde <=> S-(Hydroxymethyl)glutathione (R06982, EC 4.4.1.22). Catalysed by S-(hydroxymethyl)glutathione synthase: SinmeB_4476.
  S-(Hydroxymethyl)glutathione => S-Formylglutathione. S-(Hydroxymethyl)glutathione + NAD+ <=> S-Formylglutathione + NADH + H+ (R06983, EC 1.1.1.284). Catalysed by S-(hydroxymethyl)glutathione dehydrogenase / alcohol dehydrogenase: SinmeB_1022, SinmeB_4493.
  S-Formylglutathione => Formate. S-Formylglutathione + H2O <=> Formate + Glutathione (R00527, EC 3.1.2.12). Catalysed by S-formylglutathione hydrolase: SinmeB_4492.

The pathway described above: Methane metabolism - Sinorhizobium meliloti BL225C
KEGG pathway smq00680
Class: Metabolism > Energy metabolism

Methane is metabolized principally by methanotrophs and methanogens in the global carbon cycle. Methanotrophs consume methane as the only source of carbon, while methanogens produce methane as a metabolic byproduct. Methylotrophs, which are microorganisms that can obtain energy for growth by oxidizing one-carbon compounds, such as methanol and methane, are situated between methanotrophs and methanogens. Methanogens can obtain energy for growth by converting a limited number of substrates to methane under anaerobic conditions. Three types of methanogenic pathways are known: CO2 to methane, methanol to methane, and acetate to methane. Methanogens use 2-mercaptoethanesulfonate (CoM; coenzyme M) as the terminal methyl carrier in methanogenesis and have four enzymes for CoM biosynthesis. Coenzyme B-Coenzyme M heterodisulfide reductase (Hdr), requiring for the final reaction steps of methanogenic pathway, is divided into two types: cytoplasmic HdrABC in most methanogens and membrane-bound HdrED in Methanosarcina species. In methanotrophs and methyltrophs methane is oxidized to form formaldehyde, which is at the diverging point for further oxidation to CO2 for energy source and assimilation for biosynthesis. There are three pathways that convert formaldehyde to C2 or C3 compounds: serine pathway, ribulose monophosphate pathway, and xylulose monophosphate pathway. The first two pathways are found in prokaryotes and the third is found in yeast. As a special case of methylotrophs, various amines can be used as carbon sources in trimethylamine metabolism.
